AGORA2 Acinetobacter baumannii AB TG2018, a genome-scale metabolic model of Acinetobacter baumannii AB TG2018: subsystems with one or two reactions

Polycyclic aromatic hydrocarbon degradation
- 1-Hydroxy-2-naphthoate + 2 proton + Nicotinamide adenine dinucleotide - reduced + O2 => 1,2-Naphthalenediol + Carbon dioxide + Water + Nicotinamide adenine dinucleotide in the cytosol. Salicylate hydroxylase (EC 1.14.13.1), encoded by B771_RS0118415.
- proton + Nicotinamide adenine dinucleotide - reduced + O2 + Salicylic acid, o-Hydroxybenzoic acid => Catechol + Carbon dioxide + Water + Nicotinamide adenine dinucleotide in the cytosol. salicylate,NADH:oxygen oxidoreductase (1-hydroxylating, decarboxylating) (EC 1.14.13.1), encoded by B771_RS0118415.

Carbon fixation pathways in prokaryotes
- 3-hydroxypropanoyl-CoA(4-) <=> Water + acryloyl-CoA(4-) in the cytosol. 3-Hydroxypropionyl-CoA hydro-lyase, encoded by B771_RS0101965 or B771_RS0117825 or B771_RS0105415 or B771_RS0103360 or B771_RS0115805 or B771_RS0110610.

Aminobenzoate degradation
- 4-nitrophenyl phosphate(2-) + Water => proton + hydrogenphosphate + 4-Hydroxynitrobenzene, p-Nitrophenol in the cytosol. 4-Nitrophenyl phosphate phosphohydrolase (EC 3.1.3.1, 3.1.3.2, 3.1.3.41), encoded by B771_RS0106690.

Phosphonate and phosphinate metabolism
- (2-Aminoethyl)phosphonate + Pyruvate => L-alanine + Phosphonoacetaldehyde in the cytosol. 2 aminoethylphosphonate pyruvate transaminase (EC 2.6.1.37), encoded by B771_RS0101995.

Nucleotide sugar metabolism
- dTTP + D-Glucose 1-phosphate + proton => dTDP-glucose(2-) + Diphosphate in the cytosol. Glucose-1-Phosphate Thymidylyltransferase (EC 2.7.7.24), no gene assigned.
- dTDP-glucose(2-) => dTDP-4-dehydro-6-deoxy-alpha-D-glucose(2-) + Water in the cytosol. DTDPglucose 4, 6-Dehydratase (EC 4.2.1.46), no gene assigned.

Galactose metabolism
- D-Glucose 1-phosphate + proton + UTP <=> Diphosphate + UDPglucose in the cytosol. UTP-Glucose-1-Phosphate Uridylyltransferase (EC 2.7.7.9), encoded by B771_RS0117640.
- UDPglucose <=> UDP-D-galactose(2-) in the cytosol. UDPglucose 4-Epimerase (EC 5.1.3.2), encoded by B771_RS0100645 or B771_RS0117655 or B771_RS0117600.

tRNA Charging
- L-Glutamyl-tRNA(Glu) + proton + Nicotinamide adenine dinucleotide phosphate - reduced => L-Glutamate 1-semialdehyde + Nicotinamide adenine dinucleotide phosphate + tRNA (Glu) in the cytosol. glutamyl-tRNA reductase (EC 1.2.1.70), encoded by B771_RS0115115.
- ATP + L-glutamate + tRNA (Glu) => AMP + L-Glutamyl-tRNA(Glu) + Diphosphate in the cytosol. Glutamyl-tRNA synthetase (EC 6.1.1.17), encoded by B771_RS0119155.

Miscellaneous
- Carbon dioxide + Water <=> proton + Bicarbonate in the cytosol. Carboxylic Acid Dissociation (EC 4.2.1.1), encoded by B771_RS0119060 or B771_RS0104130.

Biosynthesis of siderophore group nonribosomal peptides
- Water + Isochorismate => 2,3-Dihydro-2,3-dihydroxybenzoate + Pyruvate in the cytosol. isochorismatase (EC 3.3.2.1), encoded by B771_RS0118655.

Transport, extracellular
- proton + Indolepyruvate <=> Carbon dioxide + indol-3-ylacetaldehyde in the cytosol. Indole-3-pyruvate decarboxylase (EC 4.1.1.43, 4.1.1.74), encoded by B771_RS0106160.

Aminophosphonate metabolism
- Water + Phosphonoacetaldehyde => Acetaldehyde + hydrogenphosphate in the cytosol. phosphonoacetaldehyde hydrolase (EC 3.11.1.1), encoded by B771_RS0101990.

Oxidative phosphorylation
- Water + Diphosphate => proton + 2 hydrogenphosphate in the cytosol. Inorganic Diphosphatase (EC 3.6.1.1), encoded by B771_RS0102705.

Starch and sucrose metabolism
- D-Glucose 6-phosphate + UDPglucose => proton + alpha,alpha-Trehalose 6-phosphate + UDP in the cytosol. alpha,alpha-trehalose-phosphate synthase (UDP-forming) (EC 2.4.1.15), encoded by B771_RS0115280.
- Water + alpha,alpha-Trehalose 6-phosphate => hydrogenphosphate + Trehalose in the cytosol. trehalose-phosphatase (EC 3.1.3.12), encoded by B771_RS0115275.